AGORA2 Salmonella enterica subsp enterica serovar Montevideo str ATCC BAA710: Drug metabolism
Organism: Salmonella enterica subsp enterica serovar Montevideo str ATCC BAA710
180 reactions and 4 genes.

1. 1-hydroxy S-ibuprofen beta-glucuronidase
   1-hydroxy S-ibuprofen-glucuronide + Water → 1-hydroxy S-ibuprofen + D-glucuronate + proton  (cytosol)
   Genes: 749953.3.1548_56.peg

2. 1-OH-midazolam-glucuronide beta-glucuronidase
   1-OH-midazolam-glucuronide + Water → 1-OH-midazolam + D-glucuronate  (cytosol)
   Genes: 749953.3.1548_56.peg

3. 2-hydroxy-atorvastatin-acyl-glucuronide beta-glucuronidase
   2-hydroxy-atorvastatin-acyl-glucuronide + Water → 2-hydroxy-atorvastatin-acid / ortho-hydroxy-atorvastatin acid + D-glucuronate + proton  (cytosol)
   Genes: 749953.3.1548_56.peg

4. 2-hydroxy-atorvastatin-lactone-glucuronide beta-glucuronidase
   2-hydroxy-atorvastatin-lactone-glucuronide + Water → 2-hydroxy-atorvastatin-lactone / ortho-hydroxy-atorvastatin lactone + D-glucuronate  (cytosol)
   Genes: 749953.3.1548_56.peg

5. 2-hydroxy-S-ibuprofen beta-glucuronidase
   2-hydroxy S-ibuprofen-glucuronide + Water → 2-hydroxy-S-ibuprofen + D-glucuronate + proton  (cytosol)
   Genes: 749953.3.1548_56.peg

6. 2-Hydroxy Carbamazepine Glucuronide beta-glucuronidase
   2-Hydroxy Carbamazepine Glucuronide + Water → 2-Hydroxycarbamazepine + D-glucuronate  (cytosol)
   Genes: 749953.3.1548_56.peg

7. 2-Hydroxymetronidazole Glucuronide beta-glucuronidase
   2-Hydroxymetronidazole Glucuronide + Water → 2-Hydroxymetronidazole + D-glucuronate  (cytosol)
   Genes: 749953.3.1548_56.peg

8. 3-hydroxy S-ibuprofen beta-glucuronidase
   3-hydroxy S-ibuprofen-glucuronide + Water → 3-hydroxy S-ibuprofen + D-glucuronate + proton  (cytosol)
   Genes: 749953.3.1548_56.peg

9. 3-Hydroxy Carbamazepine Glucuronide beta-glucuronidase
   3-Hydroxy Carbamazepine Glucuronide + Water → 3-Hydroxycarbamazepine + D-glucuronate  (cytosol)
   Genes: 749953.3.1548_56.peg

10. 3-Hydroxydesloratadine Glucuronide beta-glucuronidase
   3-Hydroxydesloratadine Glucuronide + Water → 3-Hydroxydesloratadine + D-glucuronate  (cytosol)
   Genes: 749953.3.1548_56.peg

11. 3-Hydroxy N-Desethylamiodarone Glucuronide (3-Hydroxy_MDEA_Glc) (M15) beta-glucuronidase
   3-Hydroxy N-Desethylamiodarone Glucuronide (3-Hydroxy_MDEA_Glc) (M15) + Water → 3-Hydroxy N-Desethylamiodarone (3-Hydroxy_MDEA) (M8) + D-glucuronate  (cytosol)
   Genes: 749953.3.1548_56.peg

12. 3-Hydroxymorphinan O-Glucuronide beta-glucuronidase
   3-Hydroxymorphinan O-Glucuronide + Water → 3-Hydroxymorphinan + D-glucuronate  (cytosol)
   Genes: 749953.3.1548_56.peg

13. 4-Dehydroxytempol 1-O-Glucuronide beta-glucuronidase
   4-Dehydroxytempol 1-O-Glucuronide + Water → 4-Dehydroxytempol + D-glucuronate + proton  (cytosol)
   Genes: 749953.3.1548_56.peg

14. 4-OH-midazolam-glucuronide beta-glucuronidase
   4-OH-midazolam-glucuronide + Water → 4-OH-midazolam + D-glucuronate  (cytosol)
   Genes: 749953.3.1548_56.peg

15. 4-Hydroxydiclofenac Glucuronide beta-glucuronidase
   4-Hydroxydiclofenac Glucuronide + Water → 4-Hydroxydiclofenac + D-glucuronate + proton  (cytosol)
   Genes: 749953.3.1548_56.peg

16. 4-Hydroxybenzyl Ketoprofen Glucuronide beta-glucuronidase
   4-Hydroxybenzyl Ketoprofen Glucuronide + Water → 4-Hydroxybenzyl Ketoprofen + D-glucuronate + proton  (cytosol)
   Genes: 749953.3.1548_56.peg

17. 4-Hydroxy Levamisole Glucuronide beta-glucuronidase
   4-Hydroxy Levamisole Glucuronide + Water → 4-Hydroxy Levamisole (M1) + D-glucuronate  (cytosol)
   Genes: 749953.3.1548_56.peg

18. 4-Hydroxymethamphetamine Glucuronide beta-glucuronidase
   4-Hydroxymethamphetamine Glucuronide + Water → 4-Hydroxymethamphetamine + D-glucuronate + proton  (cytosol)
   Genes: 749953.3.1548_56.peg

19. 4-Hydroxypropranolol Glucuronide beta-glucuronidase
   4-Hydroxypropranolol Glucuronide + Water → 4-Hydroxypropanolol + D-glucuronate  (cytosol)
   Genes: 749953.3.1548_56.peg

20. 4-Hydroxy Triazolam Glucuronide beta-glucuronidase
   4-Hydroxy Triazolam Glucuronide + Water → 4-Hydroxytriazolam + D-glucuronate  (cytosol)
   Genes: 749953.3.1548_56.peg

21. 4-Hydroxyvoriconazole Glucuronide beta-glucuronidase
   4-Hydroxyvoriconazole Glucuronide + Water → 4-Hydroxyvoriconazole + D-glucuronate + proton  (cytosol)
   Genes: 749953.3.1548_56.peg

22. Dihydrouracil Dehydrogenase (NADP) (5,6-dihydro-fluorouracil)
   5,6-Dihydro-5-fluorouracil + Nicotinamide adenine dinucleotide phosphate ⇌ 5-Fluorouracil + proton + Nicotinamide adenine dinucleotide phosphate - reduced  (cytosol)
   Genes: 749953.3.742_36.peg

23. 5-hydroxy-fluvastatin-glucuronide beta-glucuronidase
   5-hydroxy-fluvastatin-glucuronide + Water → 5-hydroxy-fluvastatin + D-glucuronate  (cytosol)
   Genes: 749953.3.1548_56.peg

24. 5-Hydroxy-Sulfapyridine-O-Glucuronide beta-glucuronidase
   5-Hydroxy-Sulfapyridine-O-Glucuronide + Water → 5-Hydroxy-Sulfapyridine + D-glucuronate + proton  (cytosol)
   Genes: 749953.3.1548_56.peg

25. 6-beta-OH-gliclazide-glucuronide beta-glucuronidase
   6-beta-OH-gliclazide-glucuronide + Water → 6-beta-OH-gliclazide + D-glucuronate  (cytosol)
   Genes: 749953.3.1548_56.peg

26. 6-hydroxy-fluvastatin-glucuronide beta-glucuronidase
   6-hydroxy-fluvastatin-glucuronide + Water → 6-hydroxy-fluvastatin + D-glucuronate  (cytosol)
   Genes: 749953.3.1548_56.peg

27. 7-beta-OH-gliclazide beta-glucuronidase
   7-beta-OH-gliclazide-glucuronide + Water → 7-beta-OH-gliclazide + D-glucuronate  (cytosol)
   Genes: 749953.3.1548_56.peg

28. 7-hydroxy-Efavirenz Glucuronide beta-glucuronidase
   7-hydroxy-Efavirenz Glucuronide + Water → 7-hydroxy-Efavirenz + D-glucuronate + proton  (cytosol)
   Genes: 749953.3.1548_56.peg

29. 8 14-Dihydroxyefavirenz Glucuronide beta-glucuronidase
   8,14-Dihydroxyefavirenz Glucuronide + Water → 8,14-Dihydroxyefavirenz + D-glucuronate + proton  (cytosol)
   Genes: 749953.3.1548_56.peg

30. 8-hydroxy-Efavirenz Glucuronide beta-glucuronidase
   8-hydroxy-Efavirenz Glucuronide + Water → 8-hydroxy-Efavirenz + D-glucuronate + proton  (cytosol)
   Genes: 749953.3.1548_56.peg

31. 5-aminosalicylic acid acetylation
   5-Aminosalicylic Acid (Mesalamine) + Acetyl-CoA → N-Acetyl-5-Aminosalicylic Acid + Coenzyme A  (cytosol)
   Genes: 749953.3.68_48.peg

32. Acetaminophen glucuronide beta-glucuronidase
   Acetaminophen glucuronide + Water → acetaminophen/ paracetamol + D-glucuronate  (cytosol)
   Genes: 749953.3.1548_56.peg

33. Acetaminophen Glucuronide beta-glucuronidase
   Acetaminophen Glucuronide + Water → acetaminophen/ paracetamol + D-glucuronate  (cytosol)
   Genes: 749953.3.1548_56.peg

34. Acetyl 4-Aminobenzoylglycine Glucuronide beta-glucuronidase
   Acetyl 4-Aminobenzoylglycine Glucuronide + Water → Acetyl 4-Aminobenzoylglycine + D-glucuronate  (cytosol)
   Genes: 749953.3.1548_56.peg

35. 4-Hydroxyalprazolam Glucuronide beta-glucuronidase
   4-Hydroxyalprazolam Glucuronide + Water → 4-Hydroxyalprazolam + D-glucuronate  (cytosol)
   Genes: 749953.3.1548_56.peg

36. Alpha-Hydroxyalprazolam Glucuronide beta-glucuronidase
   Alpha-Hydroxyalprazolam Glucuronide + Water → Alpha-Hydroxyalprazolam + D-glucuronate  (cytosol)
   Genes: 749953.3.1548_56.peg

37. Desmethylalfentanil Glucuronide (AM14 Glucuronide) beta-glucuronidase
   Desmethylalfentanil Glucuronide (AM14 Glucuronide) + Water → Desmethylalfentanil (AM14) + D-glucuronate + proton  (cytosol)
   Genes: 749953.3.1548_56.peg

38. AM1c-glucuronide (cyclosporine) beta-glucuronidase
   AM1c-glucuronide (cyclosporine) + Water → AM1c (cyclosporine) + D-glucuronate  (cytosol)
   Genes: 749953.3.1548_56.peg

39. N-(4-Hydroxyphenyl)Propanamide Glucuronide (AM5 Glucuronide) beta-glucuronidase
   N-(4-Hydroxyphenyl)Propanamide Glucuronide (AM5 Glucuronide) + Water → N-(4-Hydroxyphenyl)Propanamide (AM5) + D-glucuronate + proton  (cytosol)
   Genes: 749953.3.1548_56.peg

40. Desmethylnoralfentanil Glucuronide (AM6 Glucuronide) beta-glucuronidase
   Desmethylnoralfentanil Glucuronide (AM6 Glucuronide) + Water → Desmethylnoralfentanil (AM6) + D-glucuronate + proton  (cytosol)
   Genes: 749953.3.1548_56.peg

41. Carboxylamiodarone Glucuronide (M19) beta-glucuronidase
   Carboxylamiodarone Glucuronide (M19) + Water → Carboxylamiodarone (M12) + D-glucuronate + proton  (cytosol)
   Genes: 749953.3.1548_56.peg

42. Amiodarone Glucuronide (M16) beta-glucuronidase
   Amiodarone Glucuronide (M16) + Water → Amiodarone + D-glucuronate + proton  (cytosol)
   Genes: 749953.3.1548_56.peg

43. Amantadine M6 Glucuronide beta-glucuronidase
   Amantadine M6 Glucuronide + Water → Oxidation Product Of M3 M6 + D-glucuronate  (cytosol)
   Genes: 749953.3.1548_56.peg

44. 4-Aminobenzoylglycine Glucuronide beta-glucuronidase
   4-Aminobenzoylglycine Glucuronide + Water → 4-Aminobenzoylglycine + D-glucuronate  (cytosol)
   Genes: 749953.3.1548_56.peg

45. atorvastatin-acyl-glucuronide / G2 beta-glucuronidase
   atorvastatin-acyl-glucuronide / G2 → atorvastatin-lactone + D-glucuronate  (cytosol)
   Genes: 749953.3.1548_56.peg

46. atorvastatin-ether-glucuronide -G1 beta-glucuronidase
   atorvastatin-ether-glucuronide -G1 + 2 Water → atorvastatin-acid + 2 D-glucuronate  (cytosol)
   Genes: 749953.3.1548_56.peg

47. atorvastatin-lactone-ether-glucuronide / G3 beta-glucuronidase
   atorvastatin-lactone-ether-glucuronide / G3 + Water → atorvastatin-lactone + D-glucuronate  (cytosol)
   Genes: 749953.3.1548_56.peg

48. Bis-(P-Hydroxy-Phenyl)-Pyridyl-2-Methane Glucuronide beta-glucuronidase
   Bis-(P-Hydroxy-Phenyl)-Pyridyl-2-Methane Glucuronide + Water → (Bis-(P-Hydroxyphenyl)-Pyridyl-2-Methane + D-glucuronate + proton  (cytosol)
   Genes: 749953.3.1548_56.peg

49. BILR M10 beta-glucuronidase
   BILR M10 + Water → BILR 355 + D-glucuronate + proton  (cytosol)
   Genes: 749953.3.1548_56.peg

50. BILR M12 beta-glucuronidase
   BILR M12 + Water → BILR M7 + D-glucuronate + proton  (cytosol)
   Genes: 749953.3.1548_56.peg

51. BILR M15 beta-glucuronidase
   BILR M15 + Water → BILR M14 + D-glucuronate + proton  (cytosol)
   Genes: 749953.3.1548_56.peg

52. BILR M16 beta-glucuronidase
   BILR M16 + Water → BILR 355 + D-glucuronate + proton  (cytosol)
   Genes: 749953.3.1548_56.peg

53. Bosentan Glucuronide beta-glucuronidase
   Bosentan Glucuronide + Water → Bosentan + D-glucuronate + proton  (cytosol)
   Genes: 749953.3.1548_56.peg

54. Benzoic Acid Glucuronide beta-glucuronidase
   Benzoic Acid Glucuronide + Water → benzoate + D-glucuronate + proton  (cytosol)
   Genes: 749953.3.1548_56.peg

55. S-carboxy ibuprofen beta-glucuronidase
   S-carboxy ibuprofen glucuronide + Water → S-carboxy ibuprofen + D-glucuronate + proton  (cytosol)
   Genes: 749953.3.1548_56.peg

56. Carbamazepine Glucuronide beta-glucuronidase
   Carbamazepine Glucuronide + Water → Carbamazepine + D-glucuronate  (cytosol)
   Genes: 749953.3.1548_56.peg

57. Cytochrome Cbb3 oxidase (Ubiquinol), periplasmatic
   4 proton [cytosol] + 0.5 O2 [cytosol] + Ubiquinol-8 [cytosol] → Water [cytosol] + 4 proton [periplasm] + Ubiquinone-8 [cytosol]

58. CD6168 Glucuronide beta-glucuronidase
   CD6168 Glucuronide + Water → CD6168 + D-glucuronate + 2 proton  (cytosol)
   Genes: 749953.3.1548_56.peg

59. Chloramphenicol 3-Glucuronide beta-glucuronidase
   Chloramphenicol 3-Glucuronide + Water → Chloramphenicol + D-glucuronate  (cytosol)
   Genes: 749953.3.1548_56.peg

60. Carboxycelecoxib Glucuronide beta-glucuronidase
   Carboxycelecoxib Glucuronide + Water → Carboxycelecoxib + D-glucuronate + proton  (cytosol)
   Genes: 749953.3.1548_56.peg

61. Celecoxib Glucuronide beta-glucuronidase
   Celecoxib Glucuronide + Water → Celecoxib + D-glucuronate  (cytosol)
   Genes: 749953.3.1548_56.peg

62. Clopidogrel Acyl-Beta-D-Glucuronide beta-glucuronidase
   Clopidogrel Acyl-Beta-D-Glucuronide + Water → Clopidogrel Carboxylic Acid + D-glucuronate  (cytosol)
   Genes: 749953.3.1548_56.peg

63. cerivastatin-M1-glucuronide beta-glucuronidase
   cerivastatin-M1-glucuronide + Water → cerivastatin-M1 + D-glucuronate  (cytosol)
   Genes: 749953.3.1548_56.peg

64. cerivastatin-M23-glucuronide beta-glucuronidase
   cerivastatin-M23-glucuronide + Water → cerivastatin-M23 + D-glucuronate  (cytosol)
   Genes: 749953.3.1548_56.peg

65. Deaminated Amiodarone Glucuronide (M14) beta-glucuronidase
   Deaminated Amiodarone Glucuronide (M14) + Water → Deaminated Amiodarone (M5) + D-glucuronate  (cytosol)
   Genes: 749953.3.1548_56.peg

66. Diclofenac Acyl Glucuronide beta-glucuronidase
   Diclofenac Acyl Glucuronide + Water → Diclofenac + D-glucuronate + proton  (cytosol)
   Genes: 749953.3.1548_56.peg

67. Di-N-Desethylamiodarone Glucuronide Conjugate (DDEA_Glc) beta-glucuronidase
   Di-N-Desethylamiodarone Glucuronide Conjugate (DDEA_Glc) + Water → Di-N-Desethylamiodarone (DDEA) + D-glucuronate  (cytosol)
   Genes: 749953.3.1548_56.peg

68. Desmethylastemozole Glucuronide beta-glucuronidase
   Desmethylastemozole Glucuronide + Water → Desmethylastemizole + D-glucuronate  (cytosol)
   Genes: 749953.3.1548_56.peg

69. Digoxin 16-Glucuronide beta-glucuronidase
   Digoxin 16-Glucuronide + Water → Digoxin + D-glucuronate + proton  (cytosol)
   Genes: 749953.3.1548_56.peg

70. Deleobuvir Glucuronide beta-glucuronidase
   Deleobuvir Glucuronide + Water → Deleobuvir + D-glucuronate + 2 proton  (cytosol)
   Genes: 749953.3.1548_56.peg

71. Donepezil Metabolite M11 beta-glucuronidase
   Donepezil Metabolite M11 + Water → 6-O-Desmethyldonepezil + D-glucuronate  (cytosol)
   Genes: 749953.3.1548_56.peg

72. Donepezil Metabolite M12 beta-glucuronidase
   Donepezil Metabolite M12 + Water → 5-O-Desmethyl Donepezil + D-glucuronate  (cytosol)
   Genes: 749953.3.1548_56.peg

73. Donepezil Metabolite M13 beta-glucuronidase
   Donepezil Metabolite M13 + Water → Donepezil Metabolite M9 + D-glucuronate  (cytosol)
   Genes: 749953.3.1548_56.peg

74. Donepezil Metabolite M14 beta-glucuronidase
   Donepezil Metabolite M14 + Water → Donepezil Metabolite M9 + D-glucuronate  (cytosol)
   Genes: 749953.3.1548_56.peg

75. Etravarine Dihydroxylated Glucuronide beta-glucuronidase
   Etravarine Dihydroxylated Glucuronide + Water → Etravarine Dihydroxylated (M4, M5, M6) + D-glucuronate + proton  (cytosol)
   Genes: 749953.3.1548_56.peg

76. Dihydroxyvoriconazole Glucuronide beta-glucuronidase
   Dihydroxyvoriconazole Glucuronide + Water → Dihydroxyvoriconazole + D-glucuronate + proton  (cytosol)
   Genes: 749953.3.1548_56.peg

77. Dextrorphan O-Glucuronide beta-glucuronidase
   Dextrorphan O-Glucuronide + Water → Dextrorphan + D-glucuronate + proton  (cytosol)
   Genes: 749953.3.1548_56.peg

78. Efavirenz Glucuronide beta-glucuronidase
   Efavirenz Glucuronide + Water → Efavirenz + D-glucuronate + proton  (cytosol)
   Genes: 749953.3.1548_56.peg

79. Eltrombopag Glucuronide (M2) beta-glucuronidase
   Eltrombopag Glucuronide (M2) + Water → Eltrombopag + D-glucuronate + proton  (cytosol)
   Genes: 749953.3.1548_56.peg

80. Eltrombopag M4 (Glucuronide Conjugate) beta-glucuronidase
   Eltrombopag M4 (Glucuronide Conjugate) + Water → D-glucuronate + proton + Sb_Y (Intermediate Of M4)  (cytosol)
   Genes: 749953.3.1548_56.peg

81. Estradiol-17-glucuronide beta-glucuronidase
   17beta-estradiol 3-glucosiduronic acid + Water → Estradiol c + D-glucuronate + proton  (cytosol)
   Genes: 749953.3.1548_56.peg

82. Estriol-16-glucuronide beta-glucuronidase
   16-Glucuronide-estriol + Water → Estriol c + D-glucuronate + proton  (cytosol)
   Genes: 749953.3.1548_56.peg

83. Estrone-3-glucuronide beta-glucuronidase
   estrone 3-glucosiduronic acid + Water → Estrone cytosol + D-glucuronate + proton  (cytosol)
   Genes: 749953.3.1548_56.peg

84. Ezetimibe Glucuronide beta-glucuronidase
   Ezetimibe Glucuronide + Water → Ezetimibe + D-glucuronate  (cytosol)
   Genes: 749953.3.1548_56.peg

85. Cytosine Deaminase (5-Fluorocytosine)
   5-Fluorocytosine + Water + proton → 5-Fluorouracil + Ammonium  (cytosol)
   Genes: 749953.3.1750.peg

86. fluvstatin-glucuronide beta-glucuronidase
   fluvstatin-glucuronide + Water → fluvastatin + D-glucuronate  (cytosol)
   Genes: 749953.3.1548_56.peg

87. des-isopropyl-dihydro-fluvastatin-tetranor-glucuronide beta-glucuronidase
   des-isopropyl-dihydro-fluvastatin-tetranor-glucuronide + Water → des-isopropyl-dihydro-fluvastatin-tetranor + D-glucuronate  (cytosol)
   Genes: 749953.3.1548_56.peg

88. Galantamine Glucuronide beta-glucuronidase
   Galantamine Glucuronide + Water → D-glucuronate + Galantamine  (cytosol)
   Genes: 749953.3.1548_56.peg

89. Gemfibrozil 1-O-Beta-Glucuronide beta-glucuronidase
   Gemfibrozil 1-O-Beta-Glucuronide + Water → D-glucuronate + Gemfibrozil + proton  (cytosol)
   Genes: 749953.3.1548_56.peg

90. M3 Glucuronide beta-glucuronidase
   M3 Glucuronide + Water → D-glucuronate + Gemfibrozil M3 (Benzoic Acid Metabolite) + proton  (cytosol)
   Genes: 749953.3.1548_56.peg

91. M2 Glucuronide beta-glucuronidase
   M2 Glucuronide + Water → D-glucuronate + Gemfibrozil M2 (Benzyl Alcohol Metabolite) + proton  (cytosol)
   Genes: 749953.3.1548_56.peg

92. M1 Glucuronide beta-glucuronidase
   M1 Glucuronide + Water → D-glucuronate + Gemfibrozil M1 (4-Ring Hydroxylated Metabolite) + proton  (cytosol)
   Genes: 749953.3.1548_56.peg

93. glucuronide-thiomethyl-acetaminophen conjugate beta-glucuronidase
   glucuronide-thiomethyl-acetaminophen conjugate + Water → D-glucuronate + thiomethyl-conjugate-acetaminophen  (cytosol)
   Genes: 749953.3.1548_56.peg

94. H+/K+ Gastric/Non-Gastric P-ATPase And ABC ATPase, periplasmatic, EC 3.6.3.10, 3.6.3.12
   ATP [cytosol] + Water [cytosol] + potassium [periplasm] → ADP [cytosol] + proton [periplasm] + potassium [cytosol] + hydrogenphosphate [cytosol]

95. Hesperetin 3 7-Diglucuronide beta-glucuronidase
   Water + Hesperetin 3,7-Diglucuronide → D-glucuronate + Hesperetin 7-O-Glucuronide (Aglycone Of Hesperidin)  (cytosol)
   Genes: 749953.3.1548_56.peg

96. Hesperetin 7-O-Glucuronide (Aglycone Of Hesperidin) beta-glucuronidase
   Water + Hesperetin 7-O-Glucuronide (Aglycone Of Hesperidin) → D-glucuronate + Hesperetin  (cytosol)
   Genes: 749953.3.1548_56.peg

97. Hesperetin 3 7-Diglucuronide beta-glucuronidase
   Water + Hesperetin 3,7-Diglucuronide → D-glucuronate + Hesperetin 3-O-Glucuronide (Aglycone Of Hesperidin)  (cytosol)
   Genes: 749953.3.1548_56.peg

98. Hesperetin 3-O-Glucuronide (Aglycone Of Hesperidin) beta-glucuronidase
   Water + Hesperetin 3-O-Glucuronide (Aglycone Of Hesperidin) → D-glucuronate + Hesperetin  (cytosol)
   Genes: 749953.3.1548_56.peg

99. Hesperetin 3-O-Glucuronide 7-Sulfate beta-glucuronidase
   Water + Hesperetin 3-O-Glucuronide 7-Sulfate → D-glucuronate + proton + Hesperetin 7-O-Sulfate  (cytosol)
   Genes: 749953.3.1548_56.peg

100. Hesperetin 7-O-Glucuronide 3-Sulfate beta-glucuronidase
   Water + Hesperetin 7-O-Glucuronide 3-Sulfate → D-glucuronate + proton + Hesperetin 3-O-Sulfate  (cytosol)
   Genes: 749953.3.1548_56.peg

101. ibuprofen acyl glucuronide beta-glucuronidase
   Water + ibuprofen acyl glucuronide → D-glucuronate + proton + ibuprofen-S  (cytosol)
   Genes: 749953.3.1548_56.peg

102. Indomethacin Glucuronide beta-glucuronidase
   Water + Indomethacin Glucuronide → D-glucuronate + proton + Indomethacin  (cytosol)
   Genes: 749953.3.1548_56.peg

103. Indanyl Glucuronide M1 beta-glucuronidase
   Water + Indanyl Glucuronide M1 → D-glucuronate + proton + Indinavir  (cytosol)
   Genes: 749953.3.1548_56.peg

104. 5-aminosalicylic acid acetylation
   Acetyl-CoA + Isoniazid ⇌ N-Acetylisoniazid + Coenzyme A  (cytosol)
   Genes: 749953.3.68_48.peg

105. Isosorbide 5-Mononitrate 2-Beta-D-Glucuronide beta-glucuronidase
   Water + Isosorbide 5-Mononitrate 2-Beta-D-Glucuronide → D-glucuronate + Isosorbide 5-Mononitrate  (cytosol)
   Genes: 749953.3.1548_56.peg

106. Ketoprofen Glucuronide beta-glucuronidase
   Water + Ketoprofen Glucuronide → D-glucuronate + proton + Ketoprofen (2-(3-Benzoylphenyl)Propionic Acid)  (cytosol)
   Genes: 749953.3.1548_56.peg

107. Losartan-N1-glucuronide beta-glucuronidase
   Water + Losartan-N1-glucuronide → D-glucuronate + proton + Losartan  (cytosol)
   Genes: 749953.3.1548_56.peg

108. Losartan-M4 (glucuronide derivative) beta-glucuronidase
   Water + Losartan-M4 (glucuronide derivative) → D-glucuronate + proton + Losartan-E3174/ losartan-M6  (cytosol)
   Genes: 749953.3.1548_56.peg

109. Losartan-N2-glucuronide / Losartan-M7 beta-glucuronidase
   Water + Losartan-N2-glucuronide / Losartan-M7 → D-glucuronate + proton + Losartan  (cytosol)
   Genes: 749953.3.1548_56.peg

110. Midazolam-glucuronide beta-glucuronidase
   Water + Midazolam-Glucuronide → D-glucuronate + proton + Midazolam  (cytosol)
   Genes: 749953.3.1548_56.peg

111. Midazolam Glucuronide beta-glucuronidase
   Water + Midazolam Glucuronide → D-glucuronate + Midazolam  (cytosol)
   Genes: 749953.3.1548_56.peg

112. Misonidazole Glucuronide beta-glucuronidase
   Water + Misonidazole Glucuronide → D-glucuronate + Misonidazole  (cytosol)
   Genes: 749953.3.1548_56.peg

113. Morphine 3-Glucuronide beta-glucuronidase
   Water + Morphine 3-Glucuronide → D-glucuronate + proton + Morphine  (cytosol)
   Genes: 749953.3.1548_56.peg

114. Morphine 6-Glucuronide beta-glucuronidase
   Water + Morphine 6-Glucuronide → D-glucuronate + proton + Morphine  (cytosol)
   Genes: 749953.3.1548_56.peg

115. Metronidazole Beta-D-Glucuronide beta-glucuronidase
   Water + Metronidazole Beta-D-Glucuronide → D-glucuronate + Metronidazole  (cytosol)
   Genes: 749953.3.1548_56.peg

116. Nisoldipine (M5) Glucuronide beta-glucuronidase
   Water + Nisoldipine (M5) Glucuronide → D-glucuronate + proton + Nisoldipine (M5)  (cytosol)
   Genes: 749953.3.1548_56.peg

117. Norverapamil Glucuronide beta-glucuronidase
   Water + proton + Norverapamil Glucuronide → D-glucuronate + Norverapamil  (cytosol)
   Genes: 749953.3.1548_56.peg

118. beta-glucuronidase reaction product export Norverapamil, periplasmatic
   Norverapamil [cytosol] → Norverapamil [periplasm]

119. N-Hydroxylated Phenacetin Glucuronide beta-glucuronidase
   N-Hydroxylated Phenacetin Glucuronide + Water → N-Hydroxylated Phenacetin + D-glucuronate  (cytosol)
   Genes: 749953.3.1548_56.peg

120. O-Desmethylepigalantamine Glucuronide beta-glucuronidase
   Water + O-Desmethylepigalantamine Glucuronide → D-glucuronate + O-Desmethylepigalantamine  (cytosol)
   Genes: 749953.3.1548_56.peg

121. O-Desmethylgalantamine Glucuronide beta-glucuronidase
   Water + O-Desmethylgalantamine Glucuronide → D-glucuronate + O-Desmethylgalantamine  (cytosol)
   Genes: 749953.3.1548_56.peg

122. Etravarine Monohydroxylated Glucuronide (M7) beta-glucuronidase
   Water + Etravarine Monohydroxylated Glucuronide (M7) → D-glucuronate + proton + Etravarine Monohydroxylated (M1, M2, M3)  (cytosol)
   Genes: 749953.3.1548_56.peg

123. Phenobarbital O-Glucuronide beta-glucuronidase
   Water + Phenobarbital O-Glucuronide → D-glucuronate + P-Hydroxyphenobarbital  (cytosol)
   Genes: 749953.3.1548_56.peg

124. 3-(3-Hydroxyphenyl)Propionate Glucuronide beta-glucuronidase
   Water + 3-(3-Hydroxyphenyl)Propionate Glucuronide → D-glucuronate + p-hydroxyphenylpropionic acid  (cytosol)
   Genes: 749953.3.1548_56.peg

125. Phenacetin Glucuronide beta-glucuronidase
   Water + Phenacetin Glucuronide → N-Hydroxylated Phenacetin + D-glucuronate  (cytosol)
   Genes: 749953.3.1548_56.peg

126. Probenecid Acyl Beta-D-Glucuronide beta-glucuronidase
   Water + Probenecid Acyl Beta-D-Glucuronide → D-glucuronate + proton + Probenecid  (cytosol)
   Genes: 749953.3.1548_56.peg

127. Prontosil Glucuronide beta-glucuronidase
   Water + Prontosil Glucuronide → D-glucuronate + Prontosil  (cytosol)
   Genes: 749953.3.1548_56.peg

128. Propranolol Glucuronide beta-glucuronidase
   Water + Propranolol Glucuronide → D-glucuronate + Propranolol  (cytosol)
   Genes: 749953.3.1548_56.peg

129. Paroxetine Mii Glucuronide beta-glucuronidase
   Water + Paroxetine Mii Glucuronide → D-glucuronate + proton + Paroxetine Mii  (cytosol)
   Genes: 749953.3.1548_56.peg

130. Paroxetine Mi Glucuronide beta-glucuronidase
   Water + Paroxetine Mi Glucuronide → D-glucuronate + proton + Paroxetine Mi  (cytosol)
   Genes: 749953.3.1548_56.peg

131. pitavastatin-glucuronide beta-glucuronidase
   2 Water + pitavastatin-glucuronide → 2 D-glucuronate + 2 proton + pitavastatin  (cytosol)
   Genes: 749953.3.1548_56.peg

132. pravastatin glucuronide beta-glucuronidase
   Water + pravastatin glucuronide → D-glucuronate + pravastatin  (cytosol)
   Genes: 749953.3.1548_56.peg

133. Lactam N-Glucuronide Of R406 beta-glucuronidase
   Water + Lactam N-Glucuronide Of R406 → D-glucuronate + proton + R406  (cytosol)
   Genes: 749953.3.1548_56.peg

134. Glucuronide R529 beta-glucuronidase
   Water + Glucuronide R529 → D-glucuronate + proton + R529  (cytosol)
   Genes: 749953.3.1548_56.peg

135. Regorafenib-glucuronide beta-glucuronidase
   Water + regorafenib-N-ß-glucuronide → D-glucuronate + proton + Regorafenib  (cytosol)
   Genes: 749953.3.1548_56.peg

136. Repaglinide Acyl-Beta-D-Glucuronide beta-glucuronidase
   Water + Repaglinide Acyl-Beta-D-Glucuronide → D-glucuronate + proton + Repaglinide  (cytosol)
   Genes: 749953.3.1548_56.peg

137. SKF 104557 Carbamyl Glucuronide beta-glucuronidase
   Water + SKF 104557 Carbamyl Glucuronide → Carbon dioxide + D-glucuronate + proton + SKF 104557 (N-Despropyl Ropinirole)  (cytosol)
   Genes: 749953.3.1548_56.peg

138. SKF 96990 Glucuronide beta-glucuronidase
   Water + SKF 96990 Glucuronide → D-glucuronate + SKF 96990  (cytosol)
   Genes: 749953.3.1548_56.peg

139. SKF 89124 Glucuronide beta-glucuronidase
   Water + SKF 89124 Glucuronide → D-glucuronate + Hydroxy Ropinirole  (cytosol)
   Genes: 749953.3.1548_56.peg

140. rosuvastatin-glucuronide beta-glucuronidase
   2 Water + rosuvastatin-glucuronide → 2 D-glucuronate + 2 proton + rosuvastatin  (cytosol)
   Genes: 749953.3.1548_56.peg

141. R-6-Hydroxywarfarin Glucuronate beta-glucuronidase
   R-6-Hydroxywarfarin Glucuronate + Water → R-6-Hydroxywarfarin + D-glucuronate + 2 proton  (cytosol)
   Genes: 749953.3.1548_56.peg

142. R-7-Hydroxy Warfarin Glucuronate beta-glucuronidase
   R-7-Hydroxy Warfarin Glucuronate + Water → R-7-Hydroxywarfarin + D-glucuronate + 2 proton  (cytosol)
   Genes: 749953.3.1548_56.peg

143. R-8-Hydroxywarfarin Glucuronate beta-glucuronidase
   R-8-Hydroxywarfarin Glucuronate + Water → R-8-Hydroxywarfarin + D-glucuronate + 2 proton  (cytosol)
   Genes: 749953.3.1548_56.peg

144. SCH 488128 beta-glucuronidase
   Water + SCH 488128 → Ezetimibe + D-glucuronate  (cytosol)
   Genes: 749953.3.1548_56.peg

145. SCH 57871 Glucuronide beta-glucuronidase
   Water + SCH 57871 Glucuronide → D-glucuronate + SCH 57871  (cytosol)
   Genes: 749953.3.1548_56.peg

146. Selenate reductase (2-demethylmenaquinone), periplasmatic
   2-Demethylmenaquinol 8 [cytosol] + selenate [periplasm] → 2-Demethylmenaquinone 8 [cytosol] + Water [periplasm] + selenite [periplasm]

147. Selenate reductase (Menaquinol), periplasmatic
   Menaquinol 8 [cytosol] + selenate [periplasm] → Water [periplasm] + Menaquinone 8 [cytosol] + selenite [periplasm]

148. Nw 1689 Acyl Glucuronide beta-glucuronidase
   Water + Nw 1689 Acyl Glucuronide → D-glucuronate + proton + Nw 1689 (N-Dealkylated Safinamide)  (cytosol)
   Genes: 749953.3.1548_56.peg

149. Sulfathiazole Glucuronide beta-glucuronidase
   Water + Sulfathiazole Glucuronide → D-glucuronate + Sulfathiazole  (cytosol)
   Genes: 749953.3.1548_56.peg

150. simvastatin-acyl-glucuronide beta-glucuronidase
   Water + simvastatin-acyl-glucuronide → D-glucuronate + proton + simvastatin dihydroxy acid form  (cytosol)
   Genes: 749953.3.1548_56.peg

151. 2-Sulfamoylacetylphenol Glucuronide beta-glucuronidase
   Water + 2-Sulfamoylacetylphenol Glucuronide → D-glucuronate + proton + 2-Sulfamoylacetylphenol  (cytosol)
   Genes: 749953.3.1548_56.peg

152. SN38 glucuronide beta-glucuronidase
   Water + SN38 glucuronide → D-glucuronate + proton + SN-38  (cytosol)
   Genes: 749953.3.1548_56.peg

153. Sulfinpyrazone Glucuronide beta-glucuronidase
   Water + Sulfinpyrazone Glucuronide → D-glucuronate + Sulfinpyrazone  (cytosol)
   Genes: 749953.3.1548_56.peg

154. Sulfinpyrazone Sulfone Glucuronide beta-glucuronidase
   Water + Sulfinpyrazone Sulfone Glucuronide → D-glucuronate + Sulfinpyrazone Sulfone  (cytosol)
   Genes: 749953.3.1548_56.peg

155. Sitagliptin M3 (Ether Glucuronide Conjugate Of A Hydroxylated Derivative) beta-glucuronidase
   Water + Sitagliptin M3 (Ether Glucuronide Conjugate Of A Hydroxylated Derivative) → D-glucuronate + Sitagliptin  (cytosol)
   Genes: 749953.3.1548_56.peg

156. Sitagliptin M4 (N-Carbomyl Glucuronide Conjugate) beta-glucuronidase
   Water + proton + Sitagliptin M4 (N-Carbomyl Glucuronide Conjugate) → Carbon dioxide + D-glucuronate + Sitagliptin  (cytosol)
   Genes: 749953.3.1548_56.peg

157. S-4-Hydroxywarfarin Glucuronate beta-glucuronidase
   S-4-Hydroxywarfarin Glucuronate + Water → S-4-Hydroxywarfarin + D-glucuronate + 2 proton  (cytosol)
   Genes: 749953.3.1548_56.peg

158. S-6-Hydroxywarfarin Glucuronate beta-glucuronidase
   S-6-Hydroxywarfarin Glucuronate + Water → S-6-Hydroxywarfarin + D-glucuronate + 2 proton  (cytosol)
   Genes: 749953.3.1548_56.peg

159. N-(2-Methyl-3-Chlorophenyl)-Anthranilic Acid beta-glucuronidase
   Water + N-(2-Methyl-3-Chlorophenyl)-Anthranilic Acid → D-glucuronate + proton + Tolfenamic Acid  (cytosol)
   Genes: 749953.3.1548_56.peg

160. Troglitazone Glucuronide beta-glucuronidase
   Water + Troglitazone Glucuronide → D-glucuronate + Troglitazone  (cytosol)
   Genes: 749953.3.1548_56.peg

161. NAD(P) transhydrogenase, periplasmatic, EC 1.6.1.1
   2 proton [periplasm] + Nicotinamide adenine dinucleotide - reduced [cytosol] + Nicotinamide adenine dinucleotide phosphate [cytosol] → 2 proton [cytosol] + Nicotinamide adenine dinucleotide [cytosol] + Nicotinamide adenine dinucleotide phosphate - reduced [cytosol]

162. N-(2-Hydroxymethyl-3-Chlorophenyl)-Anthranilic Acid beta-glucuronidase
   Water + N-(2-Hydroxymethyl-3-Chlorophenyl)-Anthranilic Acid → D-glucuronate + proton + Tolfenamic Acid 2  (cytosol)
   Genes: 749953.3.1548_56.peg

163. N-(2-Hydroxymethyl-3-Chloro-4-Hydroxyphenyl)-Anthranilic Acid beta-glucuronidase
   Water + N-(2-Hydroxymethyl-3-Chloro-4-Hydroxyphenyl)-Anthranilic Acid → D-glucuronate + proton + Tolfenamic Acid 2A  (cytosol)
   Genes: 749953.3.1548_56.peg

164. N-(2-Formyl-3-Chlorophenyl) Anthranilic Acid beta-glucuronidase
   Water + N-(2-Formyl-3-Chlorophenyl) Anthranilic Acid → D-glucuronate + proton + Tolfenamic Acid 3  (cytosol)
   Genes: 749953.3.1548_56.peg

165. Tolfenamic Acid M4A beta-glucuronidase
   Water + Tolfenamic Acid M4A → D-glucuronate + proton + Tolfenamic Acid 1A  (cytosol)
   Genes: 749953.3.1548_56.peg

166. N-(2-Methyl-3- Chloro-4-Hydroxyphenyl)-Anthranilic Acid beta-glucuronidase
   Water + N-(2-Methyl-3- Chloro-4-Hydroxyphenyl)-Anthranilic Acid → D-glucuronate + proton + Tolfenamic Acid 1A  (cytosol)
   Genes: 749953.3.1548_56.peg

167. Tolfenamic Acid M5A beta-glucuronidase
   Water + Tolfenamic Acid M5A → D-glucuronate + Tolfenamic Acid 1B  (cytosol)
   Genes: 749953.3.1548_56.peg

168. Tolfenamic Acid M5B beta-glucuronidase
   Water + Tolfenamic Acid M5B → D-glucuronate + N-(2-Methyl-3-Chloro-5-Hydroxyphenyl)-Anthranilic Acid  (cytosol)
   Genes: 749953.3.1548_56.peg

169. N-(2-Methyl-3-Chloro-5-Hydroxyphenyl)-Anthranilic Acid beta-glucuronidase
   Water + N-(2-Methyl-3-Chloro-5-Hydroxyphenyl)-Anthranilic Acid → D-glucuronate + proton + Tolfenamic Acid 1B  (cytosol)
   Genes: 749953.3.1548_56.peg

170. N-(2-Carboxy-3-Chlorophenyl)-Anthranilic Acid beta-glucuronidase
   Water + N-(2-Carboxy-3-Chlorophenyl)-Anthranilic Acid → D-glucuronate + proton + Tolfenamic Acid 4  (cytosol)
   Genes: 749953.3.1548_56.peg

171. N-(2-Methyl-3-Chloro-4-Metoxyphenyl)-Anthranilic Acid beta-glucuronidase
   Water + N-(2-Methyl-3-Chloro-4-Metoxyphenyl)-Anthranilic Acid → D-glucuronate + proton + Tolfenamic Acid 1X  (cytosol)
   Genes: 749953.3.1548_56.peg

172. Telmisartan Glucuronide beta-glucuronidase
   Water + Telmisartan Glucuronide → D-glucuronate + proton + Telmisartan  (cytosol)
   Genes: 749953.3.1548_56.peg

173. Tolcapone N-Acetyl Amino Glucuronide beta-glucuronidase
   Water + Tolcapone N-Acetyl Amino Glucuronide → D-glucuronate + Tolcapone N-Acetyl Amino Metabolite  (cytosol)
   Genes: 749953.3.1548_56.peg

174. Tolcapone Amine Glucuronide beta-glucuronidase
   Water + Tolcapone Amine Glucuronide → D-glucuronate + Tolcapone Amine Derivative  (cytosol)
   Genes: 749953.3.1548_56.peg

175. Tolcapone 3-Beta-D-Glucuronide beta-glucuronidase
   Water + Tolcapone 3-Beta-D-Glucuronide → D-glucuronate + Tolcapone  (cytosol)
   Genes: 749953.3.1548_56.peg

176. Tempol 1-O-Glucuronide And 4-O-Glucoside beta-glucuronidase
   Water + Tempol 1-O-Glucuronide And 4-O-Glucoside → D-glucuronate + proton + Tempol 4-O-Glucoside  (cytosol)
   Genes: 749953.3.1548_56.peg

177. Tempol 4-O-Glucuronide beta-glucuronidase
   Water + Tempol 4-O-Glucuronide → D-glucuronate + proton + Tempol Hydroxylamine  (cytosol)
   Genes: 749953.3.1548_56.peg

178. thiomethyl-sulphoxide-acetaminophen-glucuronide beta-glucuronidase
   Water + thiomethyl-sulphoxide-acetaminophen-glucuronide → D-glucuronate + thiomethyl-sulphoxide-conjugate-acetaminophen  (cytosol)
   Genes: 749953.3.1548_56.peg

179. Eltrombopag M3 (Glucuronide Conjugate) beta-glucuronidase
   2 S-Adenosyl-L-homocysteine + Eltrombopag M3 (Glucuronide Conjugate) + 4 proton + 2 Nicotinamide adenine dinucleotide - reduced → 2 S-Adenosyl-L-methionine + D-glucuronate + 2 Nicotinamide adenine dinucleotide + Sb-611855 (Intermediate Of M3)  (cytosol)
   Genes: 749953.3.1548_56.peg

180. glucuronide-conjugate of 3-methoxy-acetaminophen beta-glucuronidase
   S-Adenosyl-L-methionine + glucuronide-conjugate of 3-methoxy-acetaminophen + Water → 3-methoxy-acetaminophen + S-Adenosyl-L-homocysteine + D-glucuronate + proton  (cytosol)
   Genes: 749953.3.1548_56.peg

Genes: 749953.3.1548_56.peg, 749953.3.742_36.peg, 749953.3.68_48.peg, 749953.3.1750.peg